One subsystem of L_lactis_310 (DriesClose/Validation-PaRMMoSaHN), a genome-scale metabolic model of an organism or community that the file does not name: 15 reactions and 3 genes.

reaction | equation | compartment | EC | gene rule | PMID
GTP 7,8-8,9-dihydrolase | H2O + GTP → 2 H+ + Formate + 7,8-Dihydroneopterin 3'-triphosphate | cytosol | 3.5.4.16 | MAHDIM_06575 | -
formamidopyrimidine nucleoside triphosphate amidohydrolase | H2O + Formamidopyrimidine nucleoside triphosphate ⇌ H+ + Formate + 2,5-Diaminopyrimidine nucleoside triphosphate | cytosol | 3.5.4.16 | MAHDIM_06575 | -
2,5-Diaminopyrimidine nucleoside triphosphate mutase | 2,5-Diaminopyrimidine nucleoside triphosphate ⇌ 2,5-Diamino-6-(5'-triphosphoryl-3',4'-trihydroxy-2'-oxopentyl)- amino-4-oxopyrimidine | cytosol | 3.5.4.16 | MAHDIM_06575 | -
2-Amino-4-hydroxy-6-(erythro-1,2,3-trihydroxypropyl) dihydropteridine triphosphate hydrolase | 2,5-Diamino-6-(5'-triphosphoryl-3',4'-trihydroxy-2'-oxopentyl)- amino-4-oxopyrimidine → H2O + 7,8-Dihydroneopterin 3'-triphosphate | cytosol | 3.5.4.16 | MAHDIM_06575 | -
GTP 8,9-hydrolase | H2O + GTP → H+ + Formamidopyrimidine nucleoside triphosphate | cytosol | 3.5.4.16 | MAHDIM_06575 | -
10-Formyltetrahydrofolate:L-glutamate ligase (ADP-forming) | ATP + L-Glutamate + 10-Formyltetrahydrofolate → Phosphate + H+ + ADP + 10-Formyl-THF-L-glutamate | cytosol | 6.3.2.12 | MAHDIM_06590 | -
2-amino-4-hydroxy-6-hydroxymethyl-7,8-dihydropteridine:4-aminobenzoate 2-amino-4-hydroxydihydropteridine-6-methenyltransferase | ABEE + 6-hydroxymethyl dihydropterin → H2O + Dihydropteroate | cytosol | 2.5.1.15 | - | -
7,8-dihydropteroate:L-glutamate ligase (ADP-forming) | ATP + L-Glutamate + Dihydropteroate → Phosphate + H+ + ADP + Dihydrofolate | cytosol | 6.3.2.12 | MAHDIM_06590 | -
5,6,7,8-Tetrahydrofolate:NAD+ oxidoreductase | NAD + Tetrahydrofolate ⇌ H+ + NADH + Dihydrofolate | cytosol | 1.5.1.3, 1.5.1.4 | MAHDIM_06550 | -
5,6,7,8-Tetrahydrofolate:NADP+ oxidoreductase | NADP + Tetrahydrofolate ⇌ H+ + NADPH + Dihydrofolate | cytosol | 1.5.1.3, 1.5.1.4 | MAHDIM_06550 | -
Dihydrofolate:NAD+ oxidoreductase | NAD + Dihydrofolate ⇌ H+ + NADH + Folate | cytosol | 1.5.1.3, 1.5.1.4 | MAHDIM_06550 | -
Dihydrofolate:NADP+ oxidoreductase | H+ + NADPH + Folate → NADP + Dihydrofolate | cytosol | 1.5.1.3, 1.5.1.4 | MAHDIM_06550 | -
5,6,7,8-tetrahydrofolate:NADP+ oxidoreductase | 2 H+ + 2 NADPH + Folate → 2 NADP + Tetrahydrofolate | cytosol | 1.5.1.3, 1.5.1.4 | MAHDIM_06550 | -
5,6,7,8-Tetrahydrofolate:NAD+ oxidoreductase | 2 H+ + 2 NADH + Folate → 2 NAD + Tetrahydrofolate | cytosol | 1.5.1.3, 1.5.1.4 | MAHDIM_06550 | -
2-amino-4-hydroxy-6-hydroxymethyl-7,8-dihydropteridine-diphosphate:4-aminobenzoate 2-amino-4-hydroxydihydropteridine-6-methenyltransferase | ABEE + 2-Amino-4-hydroxy-6-hydroxymethyl-7-8-dihydropteridinediphosphate → PPi + H+ + Dihydropteroate | cytosol | 2.5.1.15 | - | -

Genes: MAHDIM_06575, MAHDIM_06550, MAHDIM_06590

Subsystem: FOLATE-SYN-GS1